A KEGG organism pathway
Organism: Burkholderia sp. KJ006 (Prokaryotes > Bacteria > Betaproteobacteria > Burkholderia)
Projected from a reference pathway through KEGG orthologs, so not all of it need apply to this organism.

Reaction sequence 1:
Step 1: L-Aspartate => 4-Phospho-L-aspartate. ATP + L-Aspartate <=> ADP + 4-Phospho-L-aspartate (R00480, EC 2.7.2.4). Catalysed by aspartate kinase: MYA_1857.
Step 2: 4-Phospho-L-aspartate => L-Aspartate 4-semialdehyde. L-Aspartate 4-semialdehyde + Orthophosphate + NADP+ <=> 4-Phospho-L-aspartate + NADPH + H+ (R02291, EC 1.2.1.11). Catalysed by aspartate-semialdehyde dehydrogenase: MYA_4702.
Step 3: L-Aspartate 4-semialdehyde => (2S,4S)-4-Hydroxy-2,3,4,5-tetrahydrodipicolinate. L-Aspartate 4-semialdehyde + Pyruvate <=> (2S,4S)-4-Hydroxy-2,3,4,5-tetrahydrodipicolinate + H2O (R10147, EC 4.3.3.7). Catalysed by 4-hydroxy-tetrahydrodipicolinate synthase: MYA_2703, MYA_1878, MYA_1297.
Step 4: (2S,4S)-4-Hydroxy-2,3,4,5-tetrahydrodipicolinate => 2,3,4,5-Tetrahydrodipicolinate. 2,3,4,5-Tetrahydrodipicolinate + NAD+ + H2O <=> (2S,4S)-4-Hydroxy-2,3,4,5-tetrahydrodipicolinate + NADH + H+ (R04198, EC 1.17.1.8). Catalysed by 4-hydroxy-tetrahydrodipicolinate reductase: MYA_0560. Alternatively: 2,3,4,5-Tetrahydrodipicolinate + NADP+ + H2O <=> (2S,4S)-4-Hydroxy-2,3,4,5-tetrahydrodipicolinate + NADPH + H+ (R04199, EC 1.17.1.8). Catalysed by 4-hydroxy-tetrahydrodipicolinate reductase: MYA_0560.
Step 5: 2,3,4,5-Tetrahydrodipicolinate => N-Succinyl-2-L-amino-6-oxoheptanedioate. Succinyl-CoA + 2,3,4,5-Tetrahydrodipicolinate + H2O <=> CoA + N-Succinyl-2-L-amino-6-oxoheptanedioate (R04365, EC 2.3.1.117). Catalysed by 2,3,4,5-tetrahydropyridine-2,6-dicarboxylate N-succinyltransferase: MYA_1815.
Step 6: N-Succinyl-2-L-amino-6-oxoheptanedioate <=> N-Succinyl-LL-2,6-diaminoheptanedioate. N-Succinyl-LL-2,6-diaminoheptanedioate + 2-Oxoglutarate <=> N-Succinyl-2-L-amino-6-oxoheptanedioate + L-Glutamate (R04475, EC 2.6.1.17). Catalysed by acetylornithine/N-succinyldiaminopimelate aminotransferase: MYA_2256; N-succinyldiaminopimelate aminotransferase: MYA_1814.
Step 7: N-Succinyl-LL-2,6-diaminoheptanedioate => LL-2,6-Diaminoheptanedioate. N-Succinyl-LL-2,6-diaminoheptanedioate + H2O <=> Succinate + LL-2,6-Diaminoheptanedioate (R02734, EC 3.5.1.18). Catalysed by succinyl-diaminopimelate desuccinylase: MYA_1817.
Step 8: LL-2,6-Diaminoheptanedioate <=> meso-2,6-Diaminoheptanedioate (R02735, EC 5.1.1.7). Catalysed by diaminopimelate epimerase: MYA_2845.
Step 9: meso-2,6-Diaminoheptanedioate => L-Lysine. meso-2,6-Diaminoheptanedioate <=> L-Lysine + CO2 (R00451, EC 4.1.1.20). Catalysed by diaminopimelate decarboxylase: MYA_4987.

Further reactions:
  2-Oxoadipate <=> L-2-Aminoadipate. L-2-Aminoadipate + 2-Oxoglutarate <=> 2-Oxoadipate + L-Glutamate (R01939, EC 2.6.1.39). Catalysed by 2-aminoadipate transaminase: MYA_2148, MYA_3700.
  meso-2,6-Diaminoheptanedioate => UDP-N-acetylmuramoyl-L-alanyl-gamma-D-glutamyl-meso-2,6-diaminopimelate. ATP + UDP-N-acetylmuramoyl-L-alanyl-D-glutamate + meso-2,6-Diaminoheptanedioate <=> ADP + Orthophosphate + UDP-N-acetylmuramoyl-L-alanyl-gamma-D-glutamyl-meso-2,6-diaminopimelate (R02788, EC 6.3.2.13). Catalysed by UDP-N-acetylmuramoyl-L-alanyl-D-glutamate--2,6-diaminopimelate ligase: MYA_0466.
  UDP-N-acetylmuramoyl-L-alanyl-gamma-D-glutamyl-meso-2,6-diaminopimelate => UDP-N-acetylmuramoyl-L-alanyl-D-glutamyl-6-carboxy-L-lysyl-D-alanyl-D-alanine. ATP + UDP-N-acetylmuramoyl-L-alanyl-gamma-D-glutamyl-meso-2,6-diaminopimelate + D-Alanyl-D-alanine <=> ADP + Orthophosphate + UDP-N-acetylmuramoyl-L-alanyl-D-glutamyl-6-carboxy-L-lysyl-D-alanyl-D-alanine (R04617, EC 6.3.2.10). Catalysed by UDP-N-acetylmuramoyl-tripeptide--D-alanyl-D-alanine ligase: MYA_0467.
  L-Homoserine <=> L-Aspartate 4-semialdehyde. L-Homoserine + NAD+ <=> L-Aspartate 4-semialdehyde + NADH + H+ (R01773, EC 1.1.1.3). Catalysed by homoserine dehydrogenase: MYA_1647.
  L-Homoserine <=> L-Aspartate 4-semialdehyde. L-Homoserine + NADP+ <=> L-Aspartate 4-semialdehyde + NADPH + H+ (R01775, EC 1.1.1.3). Catalysed by homoserine dehydrogenase: MYA_1647.

The pathway described above: Lysine biosynthesis - Burkholderia sp. KJ006
KEGG pathway buk00300
Class: Metabolism > Amino acid metabolism

Modules complete in this genome:
  Lysine biosynthesis, succinyl-DAP pathway, aspartate => lysine (M00016)
